Pathway: Glycine, serine and threonine metabolism - Staphylococcus aureus subsp. aureus ST398 (MRSA)
KEGG pathway sug00260
Organism: Staphylococcus aureus subsp. aureus ST398 (MRSA) (Prokaryotes > Bacteria > Bacilli > Staphylococcus)
The steps and any description are KEGG's general ones. This genome's genes are matched to them by orthology.
Class: Metabolism > Amino acid metabolism

Threonine biosynthesis, aspartate => homoserine => threonine (module M00018, complete in this genome)
Step 1: L-Aspartate => 4-Phospho-L-aspartate. ATP + L-Aspartate <=> ADP + 4-Phospho-L-aspartate (R00480, EC 2.7.2.4). Catalysed by aspartate kinase: SAPIG1329, SAPIG1394.
Step 2: 4-Phospho-L-aspartate => L-Aspartate 4-semialdehyde. L-Aspartate 4-semialdehyde + Orthophosphate + NADP+ <=> 4-Phospho-L-aspartate + NADPH + H+ (R02291, EC 1.2.1.11). Catalysed by aspartate-semialdehyde dehydrogenase: asd (SAPIG1395).
Step 3: L-Aspartate 4-semialdehyde <=> L-Homoserine. L-Homoserine + NAD+ <=> L-Aspartate 4-semialdehyde + NADH + H+ (R01773, EC 1.1.1.3). Catalysed by homoserine dehydrogenase: SAPIG1330. Alternatively: L-Homoserine + NADP+ <=> L-Aspartate 4-semialdehyde + NADPH + H+ (R01775, EC 1.1.1.3). Catalysed by homoserine dehydrogenase: SAPIG1330.
Step 4: L-Homoserine => O-Phospho-L-homoserine. ATP + L-Homoserine <=> ADP + O-Phospho-L-homoserine (R01771, EC 2.7.1.39). Catalysed by homoserine kinase: thrB (SAPIG1332).
Step 5: O-Phospho-L-homoserine => L-Threonine. O-Phospho-L-homoserine + H2O <=> L-Threonine + Orthophosphate (R01466, EC 4.2.3.1). Catalysed by threonine synthase: thrC (SAPIG1331).

Betaine biosynthesis, choline => betaine (module M00555, complete in this genome)
Step 1: Choline => Betaine aldehyde. Choline + Acceptor <=> Betaine aldehyde + Reduced acceptor (R01025, EC 1.1.99.1). Catalysed by choline dehydrogenase: betA (SAPIG2659).
Step 2: Betaine aldehyde => Betaine. Betaine aldehyde + NAD+ + H2O <=> Betaine + NADH + 2 H+ (R02565, EC 1.2.1.8). Catalysed by betaine-aldehyde dehydrogenase: betB (SAPIG2660). Alternatively: Betaine aldehyde + NADP+ + H2O <=> Betaine + NADPH + 2 H+ (R02566, EC 1.2.1.8). Catalysed by betaine-aldehyde dehydrogenase: betB.

Glycine cleavage system (module M00621, complete in this genome)
Step 1: Glycine + Lipoylprotein <=> [Protein]-S8-aminomethyldihydrolipoyllysine + CO2 (R03425, EC 1.4.4.2). Catalysed by glycine cleavage system P protein (glycine dehydrogenase) subunit 1: SAPIG1601; glycine cleavage system P protein (glycine dehydrogenase) subunit 2: SAPIG1600.
Step 2: [Protein]-S8-aminomethyldihydrolipoyllysine + Tetrahydrofolate <=> Dihydrolipoylprotein + 5,10-Methylenetetrahydrofolate + Ammonia (R04125, EC 2.1.2.10). Catalysed by glycine cleavage system T protein (aminomethyltransferase): gcvT (SAPIG1602).
Step 3: Dihydrolipoylprotein => Lipoylprotein. Dihydrolipoylprotein + NAD+ <=> Lipoylprotein + NADH + H+ (R03815, EC 1.8.1.4). Catalysed by dihydrolipoyl dehydrogenase: lpdA (SAPIG1093), lpdA (SAPIG1584).
Step 4: From the substrate of step 2: Glycine + Tetrahydrofolate => Ammonia + 5,10-Methylenetetrahydrofolate. Glycine + Tetrahydrofolate + NAD+ <=> 5,10-Methylenetetrahydrofolate + Ammonia + CO2 + NADH + H+ (R01221, EC 1.4.1.27). Catalysed by glycine cleavage system P protein (glycine dehydrogenase) subunit 1: SAPIG1601; glycine cleavage system P protein (glycine dehydrogenase) subunit 2: SAPIG1600; dihydrolipoyl dehydrogenase: lpdA; glycine cleavage system T protein (aminomethyltransferase): gcvT; glycine cleavage system H protein: gcvH (SAPIG0887).

Further reactions
- Glycine <=> L-Serine. 5,10-Methylenetetrahydrofolate + Glycine + H2O <=> Tetrahydrofolate + L-Serine (R00945, EC 2.1.2.1). Catalysed by glycine hydroxymethyltransferase: glyA (SAPIG2155).
- L-Serine => Pyruvate. L-Serine <=> Pyruvate + Ammonia (R00220, EC 4.3.1.17, 4.3.1.19). Catalysed by L-serine dehydratase: sdaAA (SAPIG2581), sdaAB (SAPIG2582); threonine dehydratase: ilvA (SAPIG1437), ilvA (SAPIG2100).
- 3-Phospho-D-glycerate <=> 3-Phosphonooxypyruvate. 3-Phospho-D-glycerate + NAD+ <=> 3-Phosphonooxypyruvate + NADH + H+ (R01513, EC 1.1.1.95). Catalysed by D-3-phosphoglycerate dehydrogenase / 2-oxoglutarate reductase: serA (SAPIG1776).
- L-Cystathionine <=> L-Cysteine. L-Cystathionine + H2O <=> L-Cysteine + Ammonia + 2-Oxobutanoate (R01001, EC 4.4.1.1). Catalysed by cystathionine gamma-lyase / homocysteine desulfhydrase: SAPIG0526.
- L-Threonine <=> Glycine. L-Threonine <=> Glycine + Acetaldehyde (R00751, EC 4.1.2.48). Catalysed by threonine aldolase: SAPIG1322.
- Glycine <=> L-2-Amino-3-oxobutanoic acid. Acetyl-CoA + Glycine <=> CoA + L-2-Amino-3-oxobutanoic acid (R00371, EC 2.3.1.29). Catalysed by glycine C-acetyltransferase: SAPIG0625.
- Glycine <=> L-Allothreonine. L-Allothreonine <=> Glycine + Acetaldehyde (R06171, EC 4.1.2.48). Catalysed by threonine aldolase: SAPIG1322.
- L-Threonine => 2-Oxobutanoate. L-Threonine <=> 2-Oxobutanoate + Ammonia (R00996, EC 4.3.1.19). Catalysed by threonine dehydratase: ilvA.
- L-Serine => L-Tryptophan. L-Serine + Indoleglycerol phosphate <=> L-Tryptophan + D-Glyceraldehyde 3-phosphate + H2O (R02722, EC 4.2.1.20). Catalysed by tryptophan synthase alpha chain: trpA (SAPIG1374); tryptophan synthase beta chain: trpB (SAPIG1373).
- D-Glycerate => 2-Phospho-D-glycerate. D-Glycerate + ATP <=> 2-Phospho-D-glycerate + ADP (R08572, EC 2.7.1.165). Catalysed by glycerate 2-kinase: SAPIG0818, SAPIG2484.
- 2-Phospho-D-glycerate <=> 3-Phospho-D-glycerate (R01518, EC 5.4.2.11, 5.4.2.12). Catalysed by 2,3-bisphosphoglycerate-dependent phosphoglycerate mutase: SAPIG0453, SAPIG2467; 2,3-bisphosphoglycerate-independent phosphoglycerate mutase: gpmI (SAPIG0854).

Modules complete in this genome
- Threonine biosynthesis, aspartate => homoserine => threonine (M00018)
- Betaine biosynthesis, choline => betaine (M00555)
- Glycine cleavage system (M00621)
